beta-Alanine metabolism in Pelagibacter sp. (strain IMCC9063)
Subsystem of Path2Models BMID000000140211, a genome-scale metabolic model of Pelagibacter sp. (strain IMCC9063). It holds 7 reactions and 8 genes.
The model assigns no subsystems; reactions are grouped by the KEGG pathway of their KEGG reaction, so a group may be only a fragment of its pathway. Arrows are two-way because the pipeline did not curate directions.

reaction | equation | compartment | EC | gene rule | PMID
MNXR4895_i: S-adenosylmethioninamine:spermidine 3-aminopropyltransferase | H(+) + 5'-S-methyl-5'-thioadenosine + spermine(4+) <-> spermidine(3+) + S-adenosylmethioninaminium | intracellular | 2.5.1.16, 2.5.1.22 | SAR11G3_01356 | -
MNXR3439_i: malonyl-CoA carboxy-lyase (acetyl-CoA-forming) | H(+) + malonyl-CoA(5-) <-> CO(2) + acetyl-CoA(4-) | intracellular | 4.1.1.9 | SAR11G3_00882 | -
MNXR3607_i: 3-Oxopropanoate:NAD+ oxidoreductase (decarboxylating, CoA-acetylating) | CoA + 3-oxopropanoate + NAD(+) <-> NADH(2-) + CO(2) + acetyl-CoA(4-) | intracellular | 1.2.1.-, 1.2.1.18, 1.2.1.27 | SAR11G3_00476 or MetaCyc_GHAA_485_MONOMER | -
MNXR5704_i: 3-Oxopropanoate:NADP+ oxidoreductase (decarboxylating, CoA-acetylating) | CO(2) + acetyl-CoA(4-) + NADPH <-> CoA + 3-oxopropanoate + NADP(+) | intracellular | 1.2.1.-, 1.2.1.18 | SAR11G3_00476 | -
MNXR738_i: L-Alanine:3-oxopropanoate aminotransferase | 3-oxopropanoate + L-alanine zwitterion <-> beta-alanine zwitterion + pyruvate | intracellular | 2.6.1.18 | SAR11G3_00289 or MetaCyc_GHAA_297_MONOMER | -
MNXR4088_i: (R)-Pantoate:beta-alanine ligase (AMP-forming) | H(+) + diphosphate(3-) + AMP + (R)-pantothenate <-> beta-alanine zwitterion + ATP + (R)-pantoate | intracellular | 6.3.2.1 | SAR11G3_01195 or MetaCyc_GHAA_1222_MONOMER | -
MNXR32735_i: beta-alanine:2-oxoglutarate aminotransferase | 3-oxopropanoate + L-glutamate <-> beta-alanine zwitterion + 2-oxoglutarate | intracellular | 2.6.1.19, 2.6.1.55 | SAR11G3_00289 | -

Genes: SAR11G3_01356, SAR11G3_00882, SAR11G3_00476, MetaCyc_GHAA_485_MONOMER, SAR11G3_00289, MetaCyc_GHAA_297_MONOMER, SAR11G3_01195, MetaCyc_GHAA_1222_MONOMER